Model Exported from COBRA Toolbox (hongzhonglu/yeast_GEM_multi_omics_analysis): Ubiquinone and other terpenoid-quinone biosynthesis
Organism: Saccharomyces cerevisiae S288C
3 reactions.

reaction | equation | compartment | EC | gene rule | PMID
r_0070: 4-hydroxybenzoate formation | 4-hydroxybenzoyl-CoA + H2O -> 4-hydroxybenzoate + CoA + H+ | cytoplasm | - | - | -
r_0461: geranylgeranyltranstransferase | geranylgeranyl diphosphate + isopentenyl diphosphate -> diphosphate + pentaprenyl diphosphate | cytoplasm | - | - | -
r_1685: chorismate pyruvate lyase | chorismate -> 4-hydroxybenzoate + pyruvate | cytoplasm | - | - | -